unknown_taxon_SEED_model (freiburgermsu/CommScores): D-Glutamine and D-glutamate metabolism
Organism: an organism or community that the file does not name
3 reactions and 8 genes.
The model file names no subsystems; reactions are grouped by the subsystem or pathway that their identifiers have in BiGG, VMH, KEGG or MetaCyc, so a group may be only a fragment of its pathway.

1. UDP-N-acetylmuramate:L-alanine ligase (ADP-forming), EC 6.3.2.8
   ATP + L-Alanine + UDP-MurNAc → ADP + Phosphate + H+ + UDP-N-acetylmuramoyl-L-alanine  (cytosol)
   Genes: PAg2_S8_assembly.RAST.CDS.3887 or PAg2_S8_assembly.RAST.CDS.3887_mRNA

2. UDP-N-acetylmuramoyl-L-alanine:D-glutamate ligase(ADP-forming), EC 6.3.2.9
   ATP + D-Glutamate + UDP-N-acetylmuramoyl-L-alanine → ADP + Phosphate + H+ + UDP-N-acetylmuramoyl-L-alanyl-D-glutamate  (cytosol)
   Genes: PAg2_S8_assembly.RAST.CDS.3890 or PAg2_S8_assembly.RAST.CDS.3890_mRNA

3. glutamate racemase, EC 5.1.1.3
   L-Glutamate ⇌ D-Glutamate  (cytosol)
   Genes: PAg2_S8_assembly.RAST.CDS.4217 or PAg2_S8_assembly.RAST.CDS.4217_mRNA or PAg2_S8_assembly.RAST.CDS.808 or PAg2_S8_assembly.RAST.CDS.808_mRNA